Cardiolipin Biosynthesis CL(10:0/i-12:0/15:0/a-15:0) (SMP0180199, PW181891)

Organism: Homo sapiens
Category: Metabolic

Description
Cardiolipin (CL) is an important component of the inner mitochondrial membrane where it constitutes about 20% of the total lipid composition. It is essential for the optimal function of numerous enzymes that are involved in mitochondrial energy metabolism (Wikipedia). Cardiolipin biosynthesis occurs mainly in the mitochondria, but there also exists an alternative synthesis route for CDP-diacylglycerol that takes place in the endoplasmic reticulum. This second route may supplement this pathway. All membrane-localized enzymes are coloured dark green in the image. First, dihydroxyacetone phosphate (or glycerone phosphate) from glycolysis is used by the cytosolic enzyme glycerol-3-phosphate dehydrogenase [NAD(+)] to synthesize sn-glycerol 3-phosphate. Second, the mitochondrial outer membrane enzyme glycerol-3-phosphate acyltransferase esterifies an acyl-group to the sn-1 position of sn-glycerol 3-phosphate to form 1-acyl-sn-glycerol 3-phosphate (lysophosphatidic acid or LPA). Third, the enzyme 1-acyl-sn-glycerol-3-phosphate acyltransferase converts LPA into phosphatidic acid (PA or 1,2-diacyl-sn-glycerol 3-phosphate) by esterifying an acyl-group to the sn-2 position of the glycerol backbone. PA is then transferred to the inner mitochondrial membrane to continue cardiolipin synthesis. Fourth, magnesium-dependent phosphatidate cytidylyltransferase catalyzes the conversion of PA into CDP-diacylglycerol. Fifth, CDP-diacylglycerol--glycerol-3-phosphate 3-phosphatidyltransferase synthesizes phosphatidylglycerophosphate (PGP). Sixth, phosphatidylglycerophosphatase and protein-tyrosine phosphatase dephosphorylates PGP to form phosphatidylglycerol (PG). Last, cardiolipin synthase catalyzes the synthesis of cardiolipin by transferring a phosphatidyl group from a second CDP-diacylglycerol to PG. It requires a divalent metal cation cofactor.

Reactions among these elements
1. Dihydroxyacetone phosphate + NADH => Glycerol 3-phosphate + NAD; catalyst: Glycerol-3-phosphate dehydrogenase [NAD(+)], cytoplasmic (GPD1)
2. Decanoyl-CoA + Glycerol 3-phosphate => Coenzyme A + LysoPA(10:0/0:0); catalyst: Glycerol-3-phosphate acyltransferase (GPAM), glycerol-3-phosphate acyltransferase
3. LysoPA(10:0/0:0) + Isododecanoyl-CoA => Coenzyme A + PA(10:0/i-12:0); catalyst: 1-Acyl-sn-glycerol-3-phosphate acyltransferase epsilon

Proteins
Glycerol-3-phosphate dehydrogenase [NAD(+)], cytoplasmic (GPD1, P21695); 1-Acyl-sn-glycerol-3-phosphate acyltransferase epsilon (AGPAT5, Q9NUQ2); Phosphatidate cytidylyltransferase 2 (CDS2, O95674); CDP-diacylglycerol--glycerol-3-phosphate 3-phosphatidyltransferase, mitochondrial (PGS1, Q32NB8); Phosphatidylglycerophosphatase and protein-tyrosine phosphatase 1 (PTPMT1, Q8WUK0); Cardiolipin synthase (CRLS1, Q9UJA2); Glycerol-3-phosphate acyltransferase

Genes in the diagram
GPAM

Metabolites
Coenzyme A; Cytidine monophosphate; Cytidine triphosphate; Decanoyl-CoA; Dihydroxyacetone phosphate; Glycerol 3-phosphate; Hydrogen Ion; Isododecanoyl-CoA; LysoPA(10:0/0:0); NAD; NADH; PA(10:0/i-12:0); PG(16:0/16:0); Phosphate; Pyrophosphate; Water

References
PMID 16678169, PMID 21173190, PMID 22409430, PMID 18238778, PMID 16460752, PMID 24549054, PMID 7772607, PMID 14702039, PMID 17974005